AGORA2 Lactobacillus amylovorus GRL 1112: Pentose and glucuronate interconversions
Organism: Lactobacillus amylovorus GRL 1112
5 reactions and 7 genes.
Reactions are grouped by the subsystem they have in other AGORA2 strains.

1. L-arabinitol:NADP oxidoreductase, EC 1.1.1.21
   L-arabinitol + Nicotinamide adenine dinucleotide phosphate ⇌ L-arabinose + proton + Nicotinamide adenine dinucleotide phosphate - reduced  (cytoplasm)
   Genes: g.3001.peg.1469 or g.3001.peg.182 or g.3001.peg.2037

2. L-arabinose isomerase, EC 5.3.1.4
   L-arabinose ⇌ L-Ribulose  (cytoplasm)
   Genes: g.3001.peg.1583

3. L-ribulose-5-phosphate 3-epimerase
   L-Ribulose 5-phosphate ⇌ L-Xylulose 5-phosphate  (cytoplasm)
   Genes: 695560.3.1460_38.peg

4. Rhamnulose-1-phosphate aldolase (xylulose-1-phosphate), EC 4.1.2.19
   L-Xylulose 1-phosphate → Dihydroxyacetone phosphate + glycolaldehyde  (cytoplasm)
   Genes: g.3001.peg.1440

5. xylose isomerase, EC 5.3.1.5
   aldehydo-D-xylose ⇌ D-xylulose  (cytoplasm)
   Genes: g.3001.peg.1544